Organism: Pseudomonas aeruginosa
Category: Metabolite Pathway / Metabolic
Propagated by homology from SMP0001968

Summary
Phospholipids are membrane components in P. aeruginosa. All phospholipids contain sn-glycerol-3-phosphate esterified with fatty acids at the sn-1 and sn-2 positions. The reaction starts from a glycerone phosphate (dihydroxyacetone phosphate) produced in glycolysis. The glycerone phosphate is transformed into an sn-glycerol 3-phosphate (glycerol 3 phosphate) by NADPH-driven glycerol-3-phosphate dehydrogenase. sn-Glycerol 3-phosphate is transformed to a 1-acyl-sn-glycerol 3-phosphate (lysophosphatidic acid). This can be achieved by an sn-glycerol-3-phosphate acyltransferase that interacts either with a long-chain acyl-CoA or with an acyl-[acp]. The 1-acyl-sn-glycerol 3-phosphate is transformed into a 1,2-diacyl-sn-glycerol 3-phosphate (phosphatidic acid) through a 1-acylglycerol-3-phosphate O-acyltransferase. This compound is then converted into a CPD-diacylglycerol through a CTP phosphatidate cytididyltransferase. CPD-diacylglycerol can be transformed either into an L-1-phosphatidylserine or an L-1-phosphatidylglycerol-phosphate through a phosphatidylserine synthase or a phosphatidylglycerophosphate synthase, respectively. The L-1-phosphatidylserine transforms into L-1-phosphatidylethanolamine through a phosphatidylserine decarboxylase. On the other hand, L-1-phosphatidylglycerol-phosphate gets transformed into an L-1-phosphatidyl-glycerol through a phosphatidylglycerophosphatase. These 2 products combine to produce a cardiolipin and an ethanolamine. The L-1 phosphatidyl-glycerol can also interact with cardiolipin synthase resulting in a glycerol and a cardiolipin.

Proteins
Cardiolipin synthase A (clsA, B7V5T6); acyl-[acp]; Phosphatidylserine decarboxylase proenzyme (psd, A6VD70); Glycerol-3-phosphate acyltransferase (plsB, B7V2U0)

Metabolites
CDP-DG(14:0/14:0); CDP-DG(16:1(9Z)/10:0); CL(16:1(9Z)/10:0/14:0/14:0); Carbon dioxide; Coenzyme A; Cytidine monophosphate; Cytidine triphosphate; Decanoyl-CoA; Dihydroxyacetone phosphate; Ethanolamine; Glycerol; Glycerol 3-phosphate; Hydrogen Ion; L-Serine; LPA(16:1(9Z)/0:0); NADP; NADPH; PA(16:1(9Z)/10:0); PE(16:1(9Z)/10:0); PG(14:0/14:0); PG(16:1(9Z)/10:0); PGP(14:0/14:0); PS(16:1(9Z)/10:0); Palmitoleyl-CoA; Phosphate; Pyrophosphate; Water; a holo-[acyl-carrier protein]

Reactions and transport
1. Dihydroxyacetone phosphate + Hydrogen Ion + NADPH => NADP + Glycerol 3-phosphate; enzyme: glycerol-3-phosphate dehydrogenase (aerobic); EC 1.1.1.94
2. CDP-DG(14:0/14:0) + Glycerol 3-phosphate => Cytidine monophosphate + Hydrogen Ion + PGP(14:0/14:0); EC 2.7.8.5
3. Water + PGP(14:0/14:0) => PG(14:0/14:0) + Phosphate; enzyme: phosphatidylglycerophosphatase
4. PG(16:1(9Z)/10:0) + PG(14:0/14:0) => Glycerol + CL(16:1(9Z)/10:0/14:0/14:0); enzyme: cardiolipin synthase (clsA); EC 2.7.8.-
5. Palmitoleyl-CoA + Glycerol 3-phosphate => Coenzyme A + LPA(16:1(9Z)/0:0); enzyme: Glycerol-3-phosphate acyltransferase (plsB)
6. LPA(16:1(9Z)/0:0) + acyl-[acp] => a holo-[acyl-carrier protein] + PA(16:1(9Z)/10:0); EC 2.3.1.51
7. Cytidine triphosphate + Hydrogen Ion + PA(16:1(9Z)/10:0) => CDP-DG(16:1(9Z)/10:0) + Pyrophosphate
8. L-Serine + CDP-DG(16:1(9Z)/10:0) => Cytidine monophosphate + Hydrogen Ion + PS(16:1(9Z)/10:0)
9. Hydrogen Ion + PS(16:1(9Z)/10:0) => PE(16:1(9Z)/10:0) + Carbon dioxide; enzyme: Phosphatidylserine decarboxylase proenzyme (psd)
10. PE(16:1(9Z)/10:0) + PG(14:0/14:0) => Ethanolamine + CL(16:1(9Z)/10:0/14:0/14:0)
11. LPA(16:1(9Z)/0:0) + Decanoyl-CoA => Coenzyme A + PA(16:1(9Z)/10:0)
12. acyl-[acp] + Glycerol 3-phosphate => a holo-[acyl-carrier protein] + LPA(16:1(9Z)/0:0); enzyme: Glycerol-3-phosphate acyltransferase (plsB); EC 2.3.1.15

Linked pathways
Glycolysis and Pyruvate Dehydrogenase (SMP0000807) via Dihydroxyacetone phosphate

References
PMID 17038190, PMID 28767643, PMID 8654980, PMID 10984043, PMID 19047519

Pathway: Phospholipid Biosynthesis CL(16:1(9Z)/10:0/14:0/14:0) (SMP0122157, PW123465)